A KEGG organism pathway
Organism: Paenarthrobacter sp. YJN-D (Prokaryotes > Bacteria > Actinomycetota > Paenarthrobacter)
Derived from the reference map by orthology, which does not show that the pathway is active here.
Only part of this genome's gene assignments is listed here.

[Reaction sequence 1]
1) Nitrate <=> Nitrite. Nitrite + Acceptor + H2O <=> Nitrate + Reduced acceptor (R00798, EC 1.7.99.-). Catalysed by assimilatory nitrate reductase electron transfer subunit: HMI60_10810.
2) Nitrite => Ammonia. Ammonia + 3 NAD+ + 2 H2O <=> Nitrite + 3 NADH + 3 H+ (R00787, EC 1.7.1.15). Catalysed by nitrite reductase (NADH) large subunit: nirB (HMI60_10770); nitrite reductase (NADH) small subunit: nirD (HMI60_10775).

[Further reactions]
* Ammonia => L-Glutamine. ATP + L-Glutamate + Ammonia <=> ADP + Orthophosphate + L-Glutamine (R00253, EC 6.3.1.2). Catalysed by glutamine synthetase: glnA (HMI60_01310), glnA (HMI60_01335).
* L-Glutamate <=> Ammonia. L-Glutamate + NAD+ + H2O <=> 2-Oxoglutarate + Ammonia + NADH + H+ (R00243, EC 1.4.1.2). Catalysed by glutamate dehydrogenase: HMI60_12940.
* L-Glutamate <=> Ammonia. L-Glutamate + NADP+ + H2O <=> 2-Oxoglutarate + Ammonia + NADPH + H+ (R00248, EC 1.4.1.13, 1.4.1.4). Catalysed by glutamate dehydrogenase (NADP+): gdhA (HMI60_15970); glutamate synthase (NADPH) large chain: gltB (HMI60_01815); glutamate synthase (NADPH) small chain: HMI60_01820.
* L-Glutamine => L-Glutamate. 2 L-Glutamate + NADP+ <=> L-Glutamine + 2-Oxoglutarate + NADPH + H+ (R00114, EC 1.4.1.13). Catalysed by glutamate synthase (NADPH) large chain: gltB; glutamate synthase (NADPH) small chain: HMI60_01820.
* CO2 => HCO3-. HCO3- + H+ <=> CO2 + H2O (R10092, EC 4.2.1.1). Catalysed by carbonic anhydrase: HMI60_10365, HMI60_16510.

The pathway described above: Nitrogen metabolism - Paenarthrobacter sp. YJN-D
KEGG pathway payn00910
Class: Metabolism > Energy metabolism
